Cardiolipin Biosynthesis CL(13:0/14:0/14:0/18:0) (SMP0303497)

Organism: Mus musculus
Category: Metabolite Pathway / Metabolic

Description:
Cardiolipin (CL) is an important component of the inner mitochondrial membrane where it constitutes about 20% of the total lipid composition. It is essential for the optimal function of numerous enzymes that are involved in mitochondrial energy metabolism (Wikipedia). Cardiolipin biosynthesis occurs mainly in the mitochondria, but there also exists an alternative synthesis route for CDP-diacylglycerol that takes place in the endoplasmic reticulum. This second route may supplement this pathway. All membrane-localized enzymes are coloured dark green in the image. First, dihydroxyacetone phosphate (or glycerone phosphate) from glycolysis is used by the cytosolic enzyme glycerol-3-phosphate dehydrogenase [NAD(+)] to synthesize sn-glycerol 3-phosphate. Second, the mitochondrial outer membrane enzyme glycerol-3-phosphate acyltransferase esterifies an acyl-group to the sn-1 position of sn-glycerol 3-phosphate to form 1-acyl-sn-glycerol 3-phosphate (lysophosphatidic acid or LPA). Third, the enzyme 1-acyl-sn-glycerol-3-phosphate acyltransferase converts LPA into phosphatidic acid (PA or 1,2-diacyl-sn-glycerol 3-phosphate) by esterifying an acyl-group to the sn-2 position of the glycerol backbone. PA is then transferred to the inner mitochondrial membrane to continue cardiolipin synthesis. Fourth, magnesium-dependent phosphatidate cytidylyltransferase catalyzes the conversion of PA into CDP-diacylglycerol. Fifth, CDP-diacylglycerol--glycerol-3-phosphate 3-phosphatidyltransferase synthesizes phosphatidylglycerophosphate (PGP). Sixth, phosphatidylglycerophosphatase and protein-tyrosine phosphatase dephosphorylates PGP to form phosphatidylglycerol (PG). Last, cardiolipin synthase catalyzes the synthesis of cardiolipin by transferring a phosphatidyl group from a second CDP-diacylglycerol to PG. It requires a divalent metal cation cofactor.

References:
PMID 3027100, PMID 3755721, PMID 3015943, PMID 1721057, PMID 16682971, PMID 16141072